Pathway: beta-Lactam resistance - Pedobacter sp. D749
KEGG pathway pev01501
Organism: Pedobacter sp. D749 (Prokaryotes > Bacteria > Bacteroidota > Pedobacter)
Projected from a reference pathway through KEGG orthologs, so not all of it need apply to this organism.
Only part of this genome's gene assignments is listed here.
Class: Human Diseases > Drug resistance: antimicrobial

## Interactions and regulation (reference wiring, genes placed by orthology)
* Key: -> activation, -| inhibition, => induced expression, =| repressed expression, --- binding, -+- dissociation, ..> indirect effect, -/- lost interaction, ... state change.
* bla/blaB3PEDO -| beta-Lactam antibiotics
* beta-Lactam antibiotics -| mrdA; the complex of KYH19_06425 [acrB] + KYH19_04995 [acrA] group (KYH19_04995 [acrA], KYH19_06420 [acrA], KYH19_11295 [acrA], KYH19_18610 [acrA]) + KYH19_04805 [tolC] group (KYH19_04805 [tolC], KYH19_07695 [tolC], KYH19_08175 [tolC], KYH19_16885 [tolC], KYH19_06430 [oprM], KYH19_18620 [oprM])
* beta-Lactam antibiotics -> KYH19_01290 [blaR1]
* KYH19_01290 [blaR1] -| KYH19_10415 [blaI]

## Genes
* KYH19_10415: BlaI/MecI/CopY family transcriptional regulator [K02171]
* KYH19_01290: M48 family metalloprotease [K02172]
* KYH19_04995: efflux RND transporter periplasmic adaptor subunit [K03585]
* KYH19_06420: efflux RND transporter periplasmic adaptor subunit [K03585]
* KYH19_11295: efflux RND transporter periplasmic adaptor subunit [K03585]
* KYH19_18610: efflux RND transporter periplasmic adaptor subunit [K03585]
* mrdA (KYH19_02470): penicillin-binding protein 2 [K05515; EC 3.4.16.4]
* KYH19_04805: TolC family protein [K12340]
* KYH19_07695: TolC family protein [K12340]
* KYH19_08175: TolC family protein [K12340]
* KYH19_16885: TolC family protein [K12340]
* bla (KYH19_04570): metallo-beta-lactamase class B [K17837; EC 3.5.2.6]
* blaB3PEDO (KYH19_09970): metallo-beta-lactamase class B [K17837; EC 3.5.2.6]
* KYH19_06425: efflux RND transporter permease subunit [K18138]
* KYH19_06430: TolC family protein [K18139]
* KYH19_18620: efflux transporter outer membrane subunit [K18139]
